One subsystem of eh1_transposed_filled_constrained (YahyaFarooqi/AntiGEM), a genome-scale metabolic model of Bacillus subtilis subsp. subtilis str. 168: 15 reactions and 14 genes.
The model file names no subsystems; reactions are grouped by the subsystem or pathway that their identifiers have in BiGG, VMH, KEGG or MetaCyc, so a group may be only a fragment of its pathway.

1. Acyl CoA dehydrogenase  isobutyryl CoA, EC 1.3.99.2
   2 Isobutyryl-CoA + O2 → 2 2-Methylprop-2-enoyl-CoA + 2 H2O  (cytosol)
   Genes: ydbM [BSU04520] or ldeJ [BSU18260] or fadE [BSU32820]

2. Dihydroxy-acid dehydratase (2,3-dihydroxy-3-methylbutanoate), EC 4.2.1.9
   (R)-2,3-Dihydroxy-3-methylbutanoate → 3-Methyl-2-oxobutanoate + H2O  (cytosol)
   Genes: ilvD [BSU21870]

3. 2-isopropylmalate synthase, EC 2.3.3.13
   3-Methyl-2-oxobutanoate + Acetyl-CoA + H2O → 3-Carboxy-3-hydroxy-4-methylpentanoate + CoA + H+  (cytosol)
   Genes: leuA [BSU28280]

4. 2-isopropylmalate hydratase, EC 4.2.1.33
   2-Isopropylmaleate + H2O ⇌ 3-Carboxy-3-hydroxy-4-methylpentanoate  (cytosol)
   Genes: leuC [BSU28260] and leuD [BSU28250]

5. Valine transaminase, EC 2.6.1.42, 2.6.1.6
   2-Oxoglutarate + L-Valine ⇌ 3-Methyl-2-oxobutanoate + L-Glutamate  (cytosol)
   Genes: ilvK [BSU38550] or ilvE [BSU02390]

6. Isoleucine transaminase, EC 2.6.1.42
   2-Oxoglutarate + L-Isoleucine ⇌ (S)-3-Methyl-2-oxopentanoate + L-Glutamate  (cytosol)
   Genes: ilvE [BSU02390] or ilvK [BSU38550]

7. Leucine transaminase, EC 2.6.1.42, 2.6.1.6, 2.6.1.67
   2-Oxoglutarate + L-Leucine ⇌ 4-Methyl-2-oxopentanoate + L-Glutamate  (cytosol)
   Genes: ilvK [BSU38550] or ilvE [BSU02390]

8. 3-isopropylmalate dehydrogenase, EC 1.1.1.85
   3-Carboxy-2-hydroxy-4-methylpentanoate + NAD+ → 3-Carboxy-4-methyl-2-oxopentanoate + H+ + NADH  (cytosol)
   Genes: leuB [BSU28270]

9. 2-Oxo-4-methyl-3-carboxypentanoate decarboxylation, EC 1.1.1.85
   3-Carboxy-4-methyl-2-oxopentanoate + H+ → 4-Methyl-2-oxopentanoate + CO2  (cytosol)

10. 3-isopropylmalate dehydratase, EC 4.2.1.33
   3-Carboxy-2-hydroxy-4-methylpentanoate ⇌ 2-Isopropylmaleate + H2O  (cytosol)
   Genes: leuC [BSU28260] and leuD [BSU28250]

11. Ketol-acid reductoisomerase (2,3-dihydroxy-3-methylbutanoate), EC 1.1.1.86, 1.1.1.383
   (R)-2,3-Dihydroxy-3-methylbutanoate + NADP+ ⇌ (S)-2-Acetolactate + H+ + NADPH  (cytosol)
   Genes: ilvC [BSU28290]

12. Acetolactate synthase, EC 2.2.1.6
   H+ + 2 Pyruvate → (S)-2-Acetolactate + CO2  (cytosol)
   Genes: (ilvB [BSU28310] and ilvH [BSU28300]) or alsS [BSU36010]

13. 2-aceto-2-hydroxybutanoate synthase, EC 2.2.1.6
   2-Oxobutanoate + H+ + Pyruvate → (S)-2-Aceto-2-hydroxybutanoate + CO2  (cytosol)
   Genes: alsS [BSU36010] or (ilvB [BSU28310] and ilvH [BSU28300])

14. Ketol-acid reductoisomerase (2-Acetolactate), EC 1.1.1.86
   (S)-2-Aceto-2-hydroxybutanoate + H+ + NADPH ⇌ (R)-2,3-Dihydroxy-3-methylpentanoate + NADP+  (cytosol)
   Genes: ilvC [BSU28290]

15. Dihydroxy-acid dehydratase (2,3-dihydroxy-3-methylpentanoate), EC 4.2.1.9
   (R)-2,3-Dihydroxy-3-methylpentanoate → (S)-3-Methyl-2-oxopentanoate + H2O  (cytosol)
   Genes: ilvD [BSU21870]

Genes: ydbM, ldeJ, fadE, ilvD, ilvE, ilvK, leuB, leuA, leuC, leuD, ilvC, ilvB, ilvH, alsS

Subsystem: Valine, leucine, and isoleucine metabolism